auto (LikeScience/finding-community-objective-functions): Reactions with no subsystem (part 2 of 2)
Organism: an organism or community that the file does not name
338 reactions and 102 genes.

reaction | equation | compartment | EC | gene rule | PMID
rxn09562: guanylate kinase (GMP:dATP) | dATP + GMP ⇌ GDP + dADP | cytosol | - | CAETHG_RS16375 | -
rxn05248: FACOAL150(anteiso) | ATP + H+ + CoA + fa4 → PPi + AMP + fa4coa | cytosol | 6.2.1.3 | CAETHG_RS08635 | -
rxn10209: anteisopentadecanoyl-glycerol-3-phosphate O-acyltransferase | Glycerol-3-phosphate + fa4coa → CoA + 1-anteisopentadecanoyl-sn-glycerol 3-phosphate | cytosol | 2.3.1.15 | - | -
rxn10218: anteisopentadecanoyl-1-acylglycerol-3-phosphate O-acyltransferase | fa4coa + 1-anteisopentadecanoyl-sn-glycerol 3-phosphate → CoA + 1,2-dianteisopentadecanoyl-sn-glycerol 3-phosphate | cytosol | 2.3.1.51 | CAETHG_RS13530 or CAETHG_RS08580 | -
rxn10257: anteisopentadecanoyl-Diacylglycerol kinase | ATP + 1,2-Dianteisopentadecanoyl-sn-glycerol ⇌ ADP + 1,2-dianteisopentadecanoyl-sn-glycerol 3-phosphate | cytosol | 2.7.1.107 | CAETHG_RS14270 | -
rxn10224: anteisopentadecanoyl-phosphatidate cytidylyltransferase | CTP + 1,2-dianteisopentadecanoyl-sn-glycerol 3-phosphate ⇌ PPi + CDP-1,2-dianteisopentadecanoylglycerol | cytosol | 2.7.7.41 | CAETHG_RS16645 | -
rxn10230: anteisopentadecanoyl-CDPdiacylglycerol-serine O-phosphatidyltransferase | L-Serine + CDP-1,2-dianteisopentadecanoylglycerol → H+ + CMP + Dianteisopentadecanoylphosphatidylserine | cytosol | 2.7.8.8 | CAETHG_RS11850 | -
rxn10236: anteisopentadecanoyl-phosphatidylserine decarboxylase | 2 H+ + Dianteisopentadecanoylphosphatidylserine ⇌ CO2 + Dianteisopentadecanoylphosphatidylethanolamine | cytosol | 4.1.1.65 | CAETHG_RS10720 | -
rxn10263: anteisopentadecanoyl-CDPdiacylglycerol:sn-glycerol-3-phosphate 3-phosphatidyltransferase | CDP-1,2-dianteisopentadecanoylglycerol + Glycerol-3-phosphate ⇌ CMP + Dianteisopentadecanoylphosphatidylglycerophosphate | cytosol | 2.7.8.5 | CAETHG_RS16745 or CAETHG_RS06675 | -
rxn08655: Glycolate oxidase | Glycolate + Ubiquinone-8 ⇌ Glyoxalate + Ubiquinol-8 | cytosol | - | - | -
rxn10307: palmitoyl-lipoteichoic acid synthesis (n=24), linked, N-acetylglucosamine substituted | 24 UDP-N-acetylglucosamine + Palmitoyllipoteichoic acid (n=24), linked, unsubstituted ⇌ 24 UDP + Palmitoyllipoteichoic acid (n=24), linked, N-acetyl-D-glucosamine | cytosol | 2.7.8.- | CAETHG_RS11510 | -
rxn10052: adenylate kinase (Inorganic triphosphate) | H+ + AMP + Triphosphate ⇌ PPi + ADP | cytosol | - | CAETHG_RS09335 | -
rxn10312: isotetradecanoyl-lipoteichoic acid synthesis (n=24), linked, N-acetylglucosamine substituted | 24 UDP-N-acetylglucosamine + Isotetradecanoyllipoteichoic acid (n=24), linked, unsubstituted ⇌ 24 UDP + Isotetradecanoyllipoteichoic acid (n=24), linked, N-acetyl-D-glucosamine | cytosol | 2.7.8.- | CAETHG_RS11510 | -
rxn05251: FACOAL170(anteiso) | ATP + H+ + CoA + fa12 → PPi + fa12coa + AMP | cytosol | 6.2.1.3 | CAETHG_RS08635 | -
rxn10215: anteisoheptadecanoyl-1-acylglycerol-3-phosphate O-acyltransferase | fa12coa + 1-anteisoheptadecanoyl-sn-glycerol 3-phosphate → CoA + 1,2-dianteisoheptadecanoyl-sn-glycerol 3-phosphate | cytosol | 2.3.1.51 | CAETHG_RS13530 or CAETHG_RS08580 | -
rxn10221: anteisoheptadecanoyl-phosphatidate cytidylyltransferase | 1,2-dianteisoheptadecanoyl-sn-glycerol 3-phosphate + CTP ⇌ PPi + CDP-1,2-dianteisoheptadecanoylglycerol | cytosol | 2.7.7.41 | CAETHG_RS16645 | -
rxn10227: anteisoheptadecanoyl-CDPdiacylglycerol-serine O-phosphatidyltransferase | L-Serine + CDP-1,2-dianteisoheptadecanoylglycerol → H+ + CMP + Dianteisoheptadecanoylphosphatidylserine | cytosol | 2.7.8.8 | CAETHG_RS11850 | -
rxn10233: anteisoheptadecanoyl-phosphatidylserine decarboxylase | 2 H+ + Dianteisoheptadecanoylphosphatidylserine ⇌ CO2 + Dianteisoheptadecanoylphosphatidylethanolamine | cytosol | 4.1.1.65 | CAETHG_RS10720 | -
rxn10260: anteisoheptadecanoyl-CDPdiacylglycerol:sn-glycerol-3-phosphate 3-phosphatidyltransferase | Glycerol-3-phosphate + CDP-1,2-dianteisoheptadecanoylglycerol ⇌ CMP + Dianteisoheptadecanoylphosphatidylglycerophosphate | cytosol | 2.7.8.5 | CAETHG_RS16745 or CAETHG_RS06675 | -
rxn10266: anteisoheptadecanoyl-Phosphatidylglycerophosphate phosphohydrolase | H2O + Dianteisoheptadecanoylphosphatidylglycerophosphate → H+ + Phosphate + Dianteisoheptadecanoylphosphatidylglycerol | cytosol | 3.1.3.27 | - | -
rxn10254: anteisoheptadecanoyl-Diacylglycerol kinase | ATP + 1,2-Dianteisoheptadecanoyl-sn-glycerol ⇌ ADP + 1,2-dianteisoheptadecanoyl-sn-glycerol 3-phosphate | cytosol | 2.7.1.107 | CAETHG_RS14270 | -
rxn10206: anteisoheptadecanoyl-glycerol-3-phosphate O-acyltransferase | fa12coa + Glycerol-3-phosphate → 1-anteisoheptadecanoyl-sn-glycerol 3-phosphate + CoA | cytosol | 2.3.1.15 | - | -
LDH: (S)-Lactate:NAD+ oxidoreductase | NAD + L-Lactate ⇌ H+ + NADH + Pyruvate | cytosol | - | CAETHG_RS05500 | -
rxn05938 | CoA + Pyruvate + Oxidizedferredoxin ⇌ H+ + CO2 + Acetyl-CoA + Reducedferredoxin | cytosol | 1.2.7.1 | CAETHG_RS04430 or CAETHG_RS14890 | -
rxn06673: Acetyl-CoA:carbon-dioxide ligase (ADP-forming) | Acetyl-CoA + Carboxybiotin-carboxyl-carrier protein → Malonyl-CoA + Holo-[carboxylase] | cytosol | 6.4.1.2 | CAETHG_RS09965 and CAETHG_RS09960 | -
rxn09429: fatty acid synthase (n-C18:0) | 3 H+ + 2 NADPH + Malonyl-CoA + Palmitate → CoA + CO2 + H2O + 2 NADP + ocdca | cytosol | - | - | -
rxn05291: KAS8 | 20 H+ + Acetyl-CoA + 14 NADPH + 7 Malonyl-CoA → 8 CoA + 7 CO2 + 6 H2O + 14 NADP + Palmitate | cytosol | - | - | -
rxn06672: biotin-carboxyl-carrier-protein:carbon-dioxide ligase (ADP-forming) | ATP + H2CO3 + Holo-[carboxylase] → ADP + H+ + Phosphate + Carboxybiotin-carboxyl-carrier protein | cytosol | 6.3.4.14 | - | -
PTA: Acetyl-CoA:orthophosphate acetyltransferase | Acetyl-CoA + Phosphate ⇌ Acetylphosphate + CoA | cytosol | - | CAETHG_RS16490 | -
HYDFDNy: NADP-dependent electron-bifurcating [FeFe]-hydrogenase (Hyt) | NADP + Oxidizedferredoxin + 2 H2 ⇌ 3 H+ + NADPH + Reducedferredoxin | cytosol | - | CAETHG_RS13765 | -
FRNDPR: N electron-bifurcating NADH-dependent Fd:NADP oxidoreductase | H+ + NADH + 2 NADP + Reducedferredoxin ⇌ NAD + 2 NADPH + Oxidizedferredoxin | cytosol | - | CAETHG_RS07665 | -
rxn12638: aminopeptidase | H2O + gly-pro-L → Glycine + H+ + L-Proline | cytosol | - | CAETHG_RS04585 or CAETHG_RS15660 or CAETHG_RS03545 or CAETHG_RS07155 | -
rxn12643: aminopeptidase | H2O + Ala-Leu → L-Alanine + L-Leucine | cytosol | 3.4.13.18 | CAETHG_RS04585 or CAETHG_RS15660 or CAETHG_RS03545 or CAETHG_RS07155 | -
rxn09448: fatty-acid--CoA ligase (octadecenoate) | ATP + H+ + CoA + octadecenoate → PPi + AMP + Octadecenoyl-CoA | cytosol | - | CAETHG_RS08635 | -
rxn10314: anteisopentadecanoyl-lipoteichoic acid synthesis (n=24), linked, N-acetylglucosamine substituted | 24 UDP-N-acetylglucosamine + Anteisopentadecanoyllipoteichoic acid (n=24), linked, unsubstituted ⇌ 24 UDP + Anteisopentadecanoyllipoteichoic acid (n=24), linked, N-acetyl-D-glucosamine | cytosol | 2.7.8.- | CAETHG_RS11510 | -
rxn09450: fatty-acid--CoA ligase (hexadecenoate), peroxisomal | ATP + H+ + CoA + hexadecenoate → PPi + AMP + Hexadecenoyl-CoA | cytosol | - | CAETHG_RS08635 | -
atpm: ATP phosphohydrolase (protein-secreting) | ATP + H2O → ADP + H+ + Phosphate | cytosol | - | - | -
rxn04132 | H2O + 5-Hydroxyisourate → CO2 + (R)-Allantoin | cytosol | - | - | -
rxn04133 | H2O + 5-Hydroxyisourate → CO2 + Allantoin | cytosol | - | - | -
rxn01748: Allantoin amidohydrolase | H2O + Allantoin ⇌ H+ + Allantoate | cytosol | 3.5.2.5 | CAETHG_RS17860 or CAETHG_RS17855 | -
rxn02898: O-Succinylbenzoyl-CoA 1,4-dihydroxy-2-naphthoate-lyase | Succinylbenzoyl-CoA → CoA + 1-4-Dihydroxy-2-naphthoate | cytosol | 4.1.3.36 | - | -
rxn08131: 4-amino-2-methyl-5-phosphomethylpyrimidine synthetase | NAD + H2O + AIR → 4 H+ + NADH + 2 Formate + 4-Amino-5-phosphomethyl-2-methylpyrimidine | cytosol | - | - | -
rxn04675: isochorismate:2-oxoglutarate:cyclodienyltransferase(decarboxylating, | H+ + Isochorismate + 2-Oxoglutarate → CO2 + Pyruvate + SHCHC | cytosol | 2.5.1.64, 4.1.1.71, 4.1.3.- | - | -
rxn00137: Adenosine 3',5'-bisphosphate 3'(2')-phosphohydrolase | H2O + Adenosine 3-5-bisphosphate → H+ + Phosphate + AMP | cytosol | 3.1.3.7 | - | -
rxn00125: S-Adenosyl-L-methionine hydrolase | H+ + L-Homoserine + 5-Methylthioadenosine → H2O + S-Adenosyl-L-methionine | cytosol | 3.3.1.2 | - | -
rxn04046: S-adenosyl-L-methionine:cobalt-factor-II C20-methyltransferase | S-Adenosyl-L-methionine + Cobalt-precorrin 2 ⇌ H+ + S-Adenosyl-homocysteine + Cobalt-precorrin 3 | cytosol | 2.1.1.151 | CAETHG_RS05350 | -
rxn08180: Biotin synthase | S-Adenosyl-L-methionine + S + Dethiobiotin → H+ + L-Methionine + BIOT + 5'-Deoxyadenosine | cytosol | 2.8.1.6 | CAETHG_RS01605 | -
rxn10094: S-adenosylmethione:2-demethylmenaquinone methyltransferase | 2-Demethylmenaquinone 8 + S-Adenosyl-L-methionine → H+ + Menaquinone 8 + S-Adenosyl-homocysteine | cytosol | - | - | -
rxn08656: Glycolate oxidase | Menaquinone 8 + Glycolate → Menaquinol 8 + Glyoxalate | cytosol | - | - | -
rxn08336: dihydroorotic acid (menaquinone-8) | Menaquinone 8 + S-Dihydroorotate → Menaquinol 8 + Orotate | cytosol | 1.3.3.1 | CAETHG_RS07115 and CAETHG_RS07110 | -
c17: Fatty Acid biosynthesis | S-Adenosyl-L-methionine + Phospholipid components (C16:1) → H+ + S-Adenosyl-homocysteine + Phospholipid components (C17) | cytosol | - | - | -
AGAT2: Fatty Acid biosynthesis | 1-Acyl-sn-glycerol 3-phosphate + 0.12 Phospholipid components (C17) + 0.05 Phospholipid components (C19) + 0.19 Phospholipid components (C16:1) + 0.03 Tetradecanoyl-[acp] (C14:0) + 0.04 Phospholipid components (C18:1) + 0.54 Hexadecanoyl-[acp] (C16:0) + 0.03 Octadecanoyl-[acyl-carrier protein] (C18:0) → ACP + phosphatidate | cytosol | - | - | -
rxn05383: 3-methylbutanoyl-CoA:[acyl-carrier-protein] transferase | ACP + Isovaleryl-CoA → CoA + isovaleryl-ACP | cytosol | 2.3.1.0 | - | -
rxn05384: 3-methylbutanoyl-ACP:malonyl-[acyl-carrier-protein] C-acyltransferase (decarboxylating) | H+ + Malonyl-acyl-carrierprotein- + isovaleryl-ACP → CO2 + ACP + 5-methyl-3-oxo-hexanoyl-ACP | cytosol | 2.3.1.0 | CAETHG_RS10005 and CAETHG_RS09985 | -
rxn10954: C180SN | 7 CO2 + 8 H2O + 16 NADP + 7 ACP + Octadecanoyl-ACP → 23 H+ + 16 NADPH + 7 Malonyl-acyl-carrierprotein- + Acetoacetyl-ACP | cytosol | - | - | -
rxn05460: 3-Oxooctodecanoyl-ACP:malonyl-[acyl-carrier-protein] C-acyltransferase (decarboxylating) | H+ + hexadecanoyl-acp + Malonyl-acyl-carrierprotein- → CO2 + ACP + 3-Oxooctodecanoyl-ACP | cytosol | 2.3.1.0 | CAETHG_RS10005 and CAETHG_RS09985 | -
rxn05358: 2-methylbutanoyl-CoA:[acyl-carrier-protein] transferase | ACP + 2-Methylbutyryl-CoA → CoA + 2-methylbutyryl-ACP | cytosol | 2.3.1.0 | - | -
rxn05359: 4-methyl-3-oxo-hexanoyl-ACP:malonyl-[acyl-carrier-protein] C-acyltransferase (decarboxylating) | H+ + Malonyl-acyl-carrierprotein- + 2-methylbutyryl-ACP → CO2 + ACP + 4-methyl-3-oxo-hexanoyl-ACP | cytosol | 2.3.1.0 | CAETHG_RS10005 and CAETHG_RS09985 | -
rxn05360: 4-methyl-3-oxo-hexanoyl-ACP:NADP+ oxidoreductase | H+ + NADPH + 4-methyl-3-oxo-hexanoyl-ACP ⇌ NADP + 4-methyl-3-hydroxy-hexanoyl-ACP | cytosol | 1.1.1.0 | CAETHG_RS08435 or CAETHG_RS00375 or CAETHG_RS00860 or CAETHG_RS04365 or CAETHG_RS06705 or CAETHG_RS03500 or CAETHG_RS04680 or CAETHG_RS09990 | -
rxn05361: 4-methyl-3-hydroxy-hexanoyl-ACP hydro-lyase | 4-methyl-3-hydroxy-hexanoyl-ACP → H2O + 4-methyl-trans-hex-2-enoyl-ACP | cytosol | 4.2.1.0 | - | -
rxn05433: 4-methyl-trans-hex-2-enoyl-ACP:NAD+ oxidoreductase (A-specific) | H+ + NADH + 4-methyl-trans-hex-2-enoyl-ACP → NAD + 4-methyl-hexanoyl-ACP | cytosol | 1.3.1.0 | - | -
rxn05363: 4-methyl-hexanoyl-ACP:malonyl-[acyl-carrier-protein] C-acyltransferase (decarboxylating) | H+ + Malonyl-acyl-carrierprotein- + 4-methyl-hexanoyl-ACP → CO2 + ACP + 6-methyl-3-oxo-octanoyl-ACP | cytosol | 2.3.1.0 | CAETHG_RS10005 and CAETHG_RS09985 | -
rxn05364: 6-methyl-3-oxo-octanoyl-ACP:NADP+ oxidoreductase | H+ + NADPH + 6-methyl-3-oxo-octanoyl-ACP ⇌ NADP + 6-methyl-3-hydroxy-octanoyl-ACP | cytosol | 1.1.1.0 | CAETHG_RS08435 or CAETHG_RS00375 or CAETHG_RS00860 or CAETHG_RS04365 or CAETHG_RS06705 or CAETHG_RS03500 or CAETHG_RS04680 or CAETHG_RS09990 | -
rxn05365: 6-methyl-3-hydroxy-octanoyl-ACP hydro-lyase | 6-methyl-3-hydroxy-octanoyl-ACP → H2O + 6-methyl-trans-oct-2-enoyl-ACP | cytosol | 4.2.1.0 | - | -
rxn05434: 6-methyl-trans-oct-2-enoyl-ACP:NAD+ oxidoreductase (A-specific) | H+ + NADH + 6-methyl-trans-oct-2-enoyl-ACP → NAD + 6-methyl-octanoyl-ACP | cytosol | 1.3.1.0 | - | -
rxn05367: 6-methyl-octanoyl-ACP:malonyl-[acyl-carrier-protein] C-acyltransferase (decarboxylating) | H+ + Malonyl-acyl-carrierprotein- + 6-methyl-octanoyl-ACP → CO2 + ACP + 8-methyl-3-oxo-decanoyl-ACP | cytosol | 2.3.1.0 | CAETHG_RS10005 and CAETHG_RS09985 | -
rxn05368: 8-methyl-3-oxo-decanoyl-ACP:NADP+ oxidoreductase | H+ + NADPH + 8-methyl-3-oxo-decanoyl-ACP ⇌ NADP + 8-methyl-3-hydroxy-decanoyl-ACP | cytosol | 1.1.1.0 | CAETHG_RS08435 or CAETHG_RS00375 or CAETHG_RS00860 or CAETHG_RS04365 or CAETHG_RS06705 or CAETHG_RS03500 or CAETHG_RS04680 or CAETHG_RS09990 | -
rxn05369: 8-methyl-3-hydroxy-decanoyl-ACP hydro-lyase | 8-methyl-3-hydroxy-decanoyl-ACP → H2O + 8-methyl-trans-dec-2-enoyl-ACP | cytosol | 4.2.1.0 | - | -
rxn05435: 8-methyl-trans-dec-2-enoyl-ACP:NAD+ oxidoreductase (A-specific) | H+ + NADH + 8-methyl-trans-dec-2-enoyl-ACP → NAD + 8-methyl-decanoyl-ACP | cytosol | 1.3.1.0 | - | -
rxn05371: 8-methyl-decanoyl-ACP:malonyl-[acyl-carrier-protein] C-acyltransferase (decarboxylating) | H+ + Malonyl-acyl-carrierprotein- + 8-methyl-decanoyl-ACP → CO2 + 10-methyl-3-oxo-dodecanoyl-ACP + ACP | cytosol | 2.3.1.0 | CAETHG_RS10005 and CAETHG_RS09985 | -
rxn05372: 10-methyl-3-oxo-dodecanoyl-ACP:NADP+ oxidoreductase | H+ + NADPH + 10-methyl-3-oxo-dodecanoyl-ACP ⇌ NADP + 10-methyl-3-hydroxy-dodecanoyl-ACP | cytosol | 1.1.1.0 | CAETHG_RS08435 or CAETHG_RS00375 or CAETHG_RS00860 or CAETHG_RS04365 or CAETHG_RS06705 or CAETHG_RS03500 or CAETHG_RS04680 or CAETHG_RS09990 | -
rxn05373: 10-methyl-3-hydroxy-dodecanoyl-ACP hydro-lyase | 10-methyl-3-hydroxy-dodecanoyl-ACP → H2O + 10-methyl-trans-dodec-2-enoyl-ACP | cytosol | 4.2.1.0 | - | -
rxn05436: 10-methyl-trans-dodec-2-enoyl-ACP:NAD+ oxidoreductase (A-specific) | H+ + NADH + 10-methyl-trans-dodec-2-enoyl-ACP → NAD + 10-methyl-dodecanoyl-ACP | cytosol | 1.3.1.0 | - | -
rxn05375: 10-methyl-dodecanoyl-ACP:malonyl-[acyl-carrier-protein] C-acyltransferase (decarboxylating) | H+ + Malonyl-acyl-carrierprotein- + 10-methyl-dodecanoyl-ACP → CO2 + ACP + 12-methyl-3-oxo-tetra-decanoyl-ACP | cytosol | 2.3.1.0 | CAETHG_RS10005 and CAETHG_RS09985 | -
rxn05376: 12-methyl-3-oxo-tetra-decanoyl-ACP:NADP+ oxidoreductase | H+ + NADPH + 12-methyl-3-oxo-tetra-decanoyl-ACP ⇌ NADP + 12-methyl-3-hydroxy-tetra-decanoyl-ACP | cytosol | 1.1.1.0 | CAETHG_RS08435 or CAETHG_RS00375 or CAETHG_RS00860 or CAETHG_RS04365 or CAETHG_RS06705 or CAETHG_RS03500 or CAETHG_RS04680 or CAETHG_RS09990 | -
rxn05377: 12-methyl-3-hydroxy-tetra-decanoyl-ACP hydro-lyase | 12-methyl-3-hydroxy-tetra-decanoyl-ACP → H2O + 12-methyl-trans-tetra-dec-2-enoyl-ACP | cytosol | 4.2.1.0 | - | -
rxn05437: 12-methyl-trans-tetra-dec-2-enoyl-ACP:NAD+ oxidoreductase (A-specific) | H+ + NADH + 12-methyl-trans-tetra-dec-2-enoyl-ACP → NAD + 12-methyl-tetra-decanoyl-ACP | cytosol | 1.3.1.0 | - | -
rxn05379: 12-methyl-tetra-decanoyl-ACP:malonyl-[acyl-carrier-protein] C-acyltransferase (decarboxylating) | H+ + Malonyl-acyl-carrierprotein- + 12-methyl-tetra-decanoyl-ACP → CO2 + ACP + 14-methyl-3-oxo-hexa-decanoyl-ACP | cytosol | 2.3.1.0 | CAETHG_RS10005 and CAETHG_RS09985 | -
rxn05380: 14-methyl-3-oxo-hexa-decanoyl-ACP:NADP+ oxidoreductase | H+ + NADPH + 14-methyl-3-oxo-hexa-decanoyl-ACP ⇌ NADP + 14-methyl-3-hydroxy-hexa-decanoyl-ACP | cytosol | 1.1.1.0 | CAETHG_RS08435 or CAETHG_RS00375 or CAETHG_RS00860 or CAETHG_RS04365 or CAETHG_RS06705 or CAETHG_RS03500 or CAETHG_RS04680 or CAETHG_RS09990 | -
rxn05381: 14-methyl-3-hydroxy-hexa-decanoyl-ACP hydro-lyase | 14-methyl-3-hydroxy-hexa-decanoyl-ACP → H2O + 14-methyl-trans-hexa-dec-2-enoyl-ACP | cytosol | 4.2.1.0 | - | -
rxn05438: 14-methyl-trans-hexa-dec-2-enoyl-ACP:NAD+ oxidoreductase (A-specific) | H+ + NADH + 14-methyl-trans-hexa-dec-2-enoyl-ACP → NAD + 14-methyl-hexa-decanoyl-ACP | cytosol | 1.3.1.0 | - | -
rxn05452: 14-methyl-hexa-decanoyl-ACP:[acyl-carrier-protein] transferase | CoA + 14-methyl-hexa-decanoyl-ACP → fa12coa + ACP | cytosol | 2.3.1.0 | - | -
rxn05461: 3-Hydroxyoctodecanoyl-ACP:NADP+ oxidoreductase | H+ + NADPH + 3-Oxooctodecanoyl-ACP ⇌ NADP + 3-Hydroxyoctodecanoyl-ACP | cytosol | 1.1.1.0 | CAETHG_RS08435 or CAETHG_RS00375 or CAETHG_RS00860 or CAETHG_RS04365 or CAETHG_RS06705 or CAETHG_RS03500 or CAETHG_RS04680 or CAETHG_RS09990 | -
rxn05396: 9-methyl-decanoyl-ACP:malonyl-[acyl-carrier-protein] C-acyltransferase (decarboxylating) | H+ + Malonyl-acyl-carrierprotein- + 9-methyl-decanoyl-ACP → CO2 + ACP + 11-methyl-3-oxo-dodecanoyl-ACP | cytosol | 2.3.1.0 | CAETHG_RS10005 and CAETHG_RS09985 | -
rxn05397: 11-methyl-3-oxo-dodecanoyl-ACP:NADP+ oxidoreductase | H+ + NADPH + 11-methyl-3-oxo-dodecanoyl-ACP ⇌ NADP + 11-methyl-3-hydroxy-dodecanoyl-ACP | cytosol | 1.1.1.0 | CAETHG_RS08435 or CAETHG_RS00375 or CAETHG_RS00860 or CAETHG_RS04365 or CAETHG_RS06705 or CAETHG_RS03500 or CAETHG_RS04680 or CAETHG_RS09990 | -
rxn05398: 11-methyl-3-hydroxy-dodecanoyl-ACP hydro-lyase | 11-methyl-3-hydroxy-dodecanoyl-ACP → H2O + 11-methyl-trans-dodec-2-enoyl-ACP | cytosol | 4.2.1.0 | - | -
rxn05442: 11-methyl-trans-dodec-2-enoyl-ACP:NAD+ oxidoreductase (A-specific) | H+ + NADH + 11-methyl-trans-dodec-2-enoyl-ACP → NAD + 11-methyl-dodecanoyl-ACP | cytosol | 1.3.1.0 | - | -
rxn05400: 11-methyl-dodecanoyl-ACP:malonyl-[acyl-carrier-protein] C-acyltransferase (decarboxylating) | H+ + Malonyl-acyl-carrierprotein- + 11-methyl-dodecanoyl-ACP → CO2 + ACP + 13-methyl-3-oxo-tetra-decanoyl-ACP | cytosol | 2.3.1.0 | CAETHG_RS10005 and CAETHG_RS09985 | -
rxn05401: 13-methyl-3-oxo-tetra-decanoyl-ACP:NADP+ oxidoreductase | H+ + NADPH + 13-methyl-3-oxo-tetra-decanoyl-ACP ⇌ NADP + 13-methyl-3-hydroxy-tetra-decanoyl-ACP | cytosol | 1.1.1.0 | CAETHG_RS08435 or CAETHG_RS00375 or CAETHG_RS00860 or CAETHG_RS04365 or CAETHG_RS06705 or CAETHG_RS03500 or CAETHG_RS04680 or CAETHG_RS09990 | -
rxn05402: 13-methyl-3-hydroxy-tetra-decanoyl-ACP hydro-lyase | 13-methyl-3-hydroxy-tetra-decanoyl-ACP → H2O + 13-methyl-trans-tetra-dec-2-enoyl-ACP | cytosol | 4.2.1.0 | - | -
rxn05443: 13-methyl-trans-tetra-dec-2-enoyl-ACP:NAD+ oxidoreductase (A-specific) | H+ + NADH + 13-methyl-trans-tetra-dec-2-enoyl-ACP → NAD + 13-methyl-tetra-decanoyl-ACP | cytosol | 1.3.1.0 | - | -
rxn05404: 13-methyl-tetra-decanoyl-ACP:malonyl-[acyl-carrier-protein] C-acyltransferase (decarboxylating) | H+ + Malonyl-acyl-carrierprotein- + 13-methyl-tetra-decanoyl-ACP → CO2 + ACP + 15-methyl-3-oxo-hexa-decanoyl-ACP | cytosol | 2.3.1.0 | CAETHG_RS10005 and CAETHG_RS09985 | -
rxn05405: 15-methyl-3-oxo-hexa-decanoyl-ACP:NADP+ oxidoreductase | H+ + NADPH + 15-methyl-3-oxo-hexa-decanoyl-ACP ⇌ NADP + 15-methyl-3-hydroxy-hexa-decanoyl-ACP | cytosol | 1.1.1.0 | CAETHG_RS08435 or CAETHG_RS00375 or CAETHG_RS00860 or CAETHG_RS04365 or CAETHG_RS06705 or CAETHG_RS03500 or CAETHG_RS04680 or CAETHG_RS09990 | -
rxn05406: 15-methyl-3-hydroxy-hexa-decanoyl-ACP hydro-lyase | 15-methyl-3-hydroxy-hexa-decanoyl-ACP → H2O + 15-methyl-trans-hexa-dec-2-enoyl-ACP | cytosol | 4.2.1.0 | - | -
rxn05444: 15-methyl-trans-hexa-dec-2-enoyl-ACP:NAD+ oxidoreductase (A-specific) | H+ + NADH + 15-methyl-trans-hexa-dec-2-enoyl-ACP → NAD + 15-methyl-hexa-decanoyl-ACP | cytosol | 1.3.1.0 | - | -
rxn05454: 15-methyl-hexa-decanoyl-ACP:[acyl-carrier-protein] transferase | CoA + 15-methyl-hexa-decanoyl-ACP → ACP + fa11coa | cytosol | 2.3.1.0 | - | -
rxn05417: 6-methyl-heptanoyl-ACP:malonyl-[acyl-carrier-protein] C-acyltransferase (decarboxylating) | H+ + Malonyl-acyl-carrierprotein- + 6-methyl-heptanoyl-ACP → CO2 + ACP + 8-methyl-3-oxo-nonanoyl-ACP | cytosol | 2.3.1.0 | CAETHG_RS10005 and CAETHG_RS09985 | -
rxn05418: 8-methyl-3-oxo-nonanoyl-ACP:NADP+ oxidoreductase | H+ + NADPH + 8-methyl-3-oxo-nonanoyl-ACP ⇌ NADP + 8-methyl-3-hydroxy-nonanoyl-ACP | cytosol | 1.1.1.0 | CAETHG_RS08435 or CAETHG_RS00375 or CAETHG_RS00860 or CAETHG_RS04365 or CAETHG_RS06705 or CAETHG_RS03500 or CAETHG_RS04680 or CAETHG_RS09990 | -
rxn05421: 8-methyl-nonanoyl-ACP:malonyl-[acyl-carrier-protein] C-acyltransferase (decarboxylating) | H+ + Malonyl-acyl-carrierprotein- + 8-methyl-nonanoyl-ACP → CO2 + 10-methyl-3-oxo-undecanoyl-ACP + ACP | cytosol | 2.3.1.0 | CAETHG_RS10005 and CAETHG_RS09985 | -
rxn05422: 10-methyl-3-oxo-undecanoyl-ACP:NADP+ oxidoreductase | H+ + NADPH + 10-methyl-3-oxo-undecanoyl-ACP ⇌ NADP + 10-methyl-3-hydroxy-undecanoyl-ACP | cytosol | 1.1.1.0 | CAETHG_RS08435 or CAETHG_RS00375 or CAETHG_RS00860 or CAETHG_RS04365 or CAETHG_RS06705 or CAETHG_RS03500 or CAETHG_RS04680 or CAETHG_RS09990 | -
rxn05392: 7-methyl-octanoyl-ACP:malonyl-[acyl-carrier-protein] C-acyltransferase (decarboxylating) | H+ + Malonyl-acyl-carrierprotein- + 7-methyl-octanoyl-ACP → CO2 + ACP + 9-methyl-3-oxo-decanoyl-ACP | cytosol | 2.3.1.0 | CAETHG_RS10005 and CAETHG_RS09985 | -
rxn05393: 9-methyl-3-oxo-decanoyl-ACP:NADP+ oxidoreductase | H+ + NADPH + 9-methyl-3-oxo-decanoyl-ACP ⇌ NADP + 9-methyl-3-hydroxy-decanoyl-ACP | cytosol | 1.1.1.0 | CAETHG_RS08435 or CAETHG_RS00375 or CAETHG_RS00860 or CAETHG_RS04365 or CAETHG_RS06705 or CAETHG_RS03500 or CAETHG_RS04680 or CAETHG_RS09990 | -
rxn05394: 9-methyl-3-hydroxy-decanoyl-ACP hydro-lyase | 9-methyl-3-hydroxy-decanoyl-ACP → H2O + 9-methyl-trans-dec-2-enoyl-ACP | cytosol | 4.2.1.0 | - | -
rxn05441: 9-methyl-trans-dec-2-enoyl-ACP:NAD+ oxidoreductase (A-specific) | H+ + NADH + 9-methyl-trans-dec-2-enoyl-ACP → NAD + 9-methyl-decanoyl-ACP | cytosol | 1.3.1.0 | - | -
rxn05413: 4-methyl-pentanoyl-ACP:malonyl-[acyl-carrier-protein] C-acyltransferase (decarboxylating) | H+ + Malonyl-acyl-carrierprotein- + 4-methyl-pentanoyl-ACP → CO2 + ACP + 6-methyl-3-oxo-heptanoyl-ACP | cytosol | 2.3.1.0 | CAETHG_RS10005 and CAETHG_RS09985 | -
rxn05414: 6-methyl-3-oxo-heptanoyl-ACP:NADP+ oxidoreductase | H+ + NADPH + 6-methyl-3-oxo-heptanoyl-ACP ⇌ NADP + 6-methyl-3-hydroxy-heptanoyl-ACP | cytosol | 1.1.1.0 | CAETHG_RS08435 or CAETHG_RS00375 or CAETHG_RS00860 or CAETHG_RS04365 or CAETHG_RS06705 or CAETHG_RS03500 or CAETHG_RS04680 or CAETHG_RS09990 | -
rxn05388: 5-methyl-hexanoyl-ACP:malonyl-[acyl-carrier-protein] C-acyltransferase (decarboxylating) | H+ + Malonyl-acyl-carrierprotein- + 5-methyl-hexanoyl-ACP → CO2 + ACP + 7-methyl-3-oxo-octanoyl-ACP | cytosol | 2.3.1.0 | CAETHG_RS10005 and CAETHG_RS09985 | -
rxn05389: 7-methyl-3-oxo-octanoyl-ACP:NADP+ oxidoreductase | H+ + NADPH + 7-methyl-3-oxo-octanoyl-ACP ⇌ NADP + 7-methyl-3-hydroxy-octanoyl-ACP | cytosol | 1.1.1.0 | CAETHG_RS08435 or CAETHG_RS00375 or CAETHG_RS00860 or CAETHG_RS04365 or CAETHG_RS06705 or CAETHG_RS03500 or CAETHG_RS04680 or CAETHG_RS09990 | -
rxn05390: 7-methyl-3-hydroxy-octanoyl-ACP hydro-lyase | 7-methyl-3-hydroxy-octanoyl-ACP → H2O + 7-methyl-trans-oct-2-enoyl-ACP | cytosol | 4.2.1.0 | - | -
rxn05440: 7-methyl-trans-oct-2-enoyl-ACP:NAD+ oxidoreductase (A-specific) | H+ + NADH + 7-methyl-trans-oct-2-enoyl-ACP → NAD + 7-methyl-octanoyl-ACP | cytosol | 1.3.1.0 | - | -
rxn05429: 12-methyl-tridecanoyl-ACP:malonyl-[acyl-carrier-protein] C-acyltransferase (decarboxylating) | H+ + Malonyl-acyl-carrierprotein- + 12-methyl-tridecanoyl-ACP → CO2 + ACP + 14-methyl-3-oxo-pentadecanoyl-ACP | cytosol | 2.3.1.0 | CAETHG_RS10005 and CAETHG_RS09985 | -
rxn05430: 14-methyl-3-oxo-pentadecanoyl-ACP:NADP+ oxidoreductase | H+ + NADPH + 14-methyl-3-oxo-pentadecanoyl-ACP ⇌ NADP + 14-methyl-3-hydroxy-pentadecanoyl-ACP | cytosol | 1.1.1.0 | CAETHG_RS08435 or CAETHG_RS00375 or CAETHG_RS00860 or CAETHG_RS04365 or CAETHG_RS06705 or CAETHG_RS03500 or CAETHG_RS04680 or CAETHG_RS09990 | -
rxn05425: 10-methyl-undecanoyl-ACP:malonyl-[acyl-carrier-protein] C-acyltransferase (decarboxylating) | H+ + Malonyl-acyl-carrierprotein- + 10-methyl-undecanoyl-ACP → CO2 + ACP + 12-methyl-3-oxo-tridecanoyl-ACP | cytosol | 2.3.1.0 | CAETHG_RS10005 and CAETHG_RS09985 | -
rxn05426: 12-methyl-3-oxo-tridecanoyl-ACP:NADP+ oxidoreductase | H+ + NADPH + 12-methyl-3-oxo-tridecanoyl-ACP ⇌ NADP + 12-methyl-3-hydroxy-tridecanoyl-ACP | cytosol | 1.1.1.0 | CAETHG_RS08435 or CAETHG_RS00375 or CAETHG_RS00860 or CAETHG_RS04365 or CAETHG_RS06705 or CAETHG_RS03500 or CAETHG_RS04680 or CAETHG_RS09990 | -
rxn05409: 2-methylpropionyl-ACP:malonyl-[acyl-carrier-protein] C-acyltransferase (decarboxylating) | H+ + Malonyl-acyl-carrierprotein- + isobutyryl-ACP → CO2 + ACP + 4-methyl-3-oxo-pentanoyl-ACP | cytosol | 2.3.1.0 | CAETHG_RS10005 and CAETHG_RS09985 | -
rxn05410: 4-methyl-3-oxo-pentanoyl-ACP:NADP+ oxidoreductase | H+ + NADPH + 4-methyl-3-oxo-pentanoyl-ACP ⇌ NADP + 4-methyl-3-hydroxy-pentanoyl-ACP | cytosol | 1.1.1.0 | CAETHG_RS08435 or CAETHG_RS00375 or CAETHG_RS00860 or CAETHG_RS04365 or CAETHG_RS06705 or CAETHG_RS03500 or CAETHG_RS04680 or CAETHG_RS09990 | -
c161: Fatty Acid biosynthesis | 20 H+ + 13 NADPH + 7 Malonyl-acyl-carrierprotein- + Acetyl-ACP → 7 CO2 + 7 H2O + 13 NADP + 7 ACP + Phospholipid components (C16:1) | cytosol | - | - | -
GAT1_CB: Fatty Acid biosynthesis | Glycerol-3-phosphate + 0.12 Phospholipid components (C17) + 0.05 Phospholipid components (C19) + 0.19 Phospholipid components (C16:1) + 0.03 Tetradecanoyl-[acp] (C14:0) + 0.04 Phospholipid components (C18:1) + 0.54 Hexadecanoyl-[acp] (C16:0) + 0.03 Octadecanoyl-[acyl-carrier protein] (C18:0) → ACP + 1-Acyl-sn-glycerol 3-phosphate | cytosol | - | - | -
c14: Fatty Acid biosynthesis | 18 H+ + 12 NADPH + 6 Malonyl-acyl-carrierprotein- + Acetyl-ACP → 6 CO2 + 6 H2O + 12 NADP + 6 ACP + Tetradecanoyl-[acp] (C14:0) | cytosol | - | - | -
c181: Fatty Acid biosynthesis | 23 H+ + 15 NADPH + 8 Malonyl-acyl-carrierprotein- + Acetyl-ACP → 8 CO2 + 8 H2O + 15 NADP + 8 ACP + Phospholipid components (C18:1) | cytosol | - | - | -
c19: Fatty Acid biosynthesis | S-Adenosyl-L-methionine + Phospholipid components (C18:1) → H+ + S-Adenosyl-homocysteine + Phospholipid components (C19) | cytosol | - | - | -
c160: Fatty Acid biosynthesis | 21 H+ + 14 NADPH + 7 Malonyl-acyl-carrierprotein- + Acetyl-ACP → 7 CO2 + 7 H2O + 14 NADP + 7 ACP + Hexadecanoyl-[acp] (C16:0) | cytosol | - | - | -
c180: Fatty Acid biosynthesis | 24 H+ + 16 NADPH + 8 Malonyl-acyl-carrierprotein- + Acetyl-ACP → 8 CO2 + 8 H2O + 16 NADP + 8 ACP + Octadecanoyl-[acyl-carrier protein] (C18:0) | cytosol | - | - | -
rxn05385: 5-methyl-3-oxo-hexanoyl-ACP:NADP+ oxidoreductase | H+ + NADPH + 5-methyl-3-oxo-hexanoyl-ACP ⇌ NADP + 5-methyl-3-hydroxy-hexanoyl-ACP | cytosol | 1.1.1.0 | CAETHG_RS08435 or CAETHG_RS00375 or CAETHG_RS00860 or CAETHG_RS04365 or CAETHG_RS06705 or CAETHG_RS03500 or CAETHG_RS04680 or CAETHG_RS09990 | -
rxn05386: 5-methyl-3-hydroxy-hexanoyl-ACP hydro-lyase | 5-methyl-3-hydroxy-hexanoyl-ACP → H2O + 5-methyl-trans-hex-2-enoyl-ACP | cytosol | 4.2.1.0 | - | -
rxn05439: 5-methyl-trans-hex-2-enoyl-ACP:NAD+ oxidoreductase (A-specific) | H+ + NADH + 5-methyl-trans-hex-2-enoyl-ACP → NAD + 5-methyl-hexanoyl-ACP | cytosol | 1.3.1.0 | - | -
cds: Phosphatidate cytidylyltransferase | H+ + CTP + phosphatidate → PPi + CDP-diacylglycerol | cytosol | - | CAETHG_RS16645 | -
cds1: CDP-diacylglycerol/serine O-phosphatidyltransferase | L-Serine + CDP-diacylglycerol → H+ + CMP + Phosphatidylserine | cytosol | - | CAETHG_RS11850 | -
PSD: Phosphatidylserine decarboxylase proenzyme | H+ + Phosphatidylserine → CO2 + Phosphatidylethanolamine | cytosol | - | CAETHG_RS10720 | -
PHOSPHO: Biomass synthesis | 0.271 Phosphatidylethanolamine + 0.342 phosphatidylglycerol + 0.784 phosphatidyl-N-methylethanolamine → biomass lipid dna component | cytosol | - | - | -
PETOHM: Phosphatidylethanolamine N-methyltransferase | S-Adenosyl-L-methionine + Phosphatidylethanolamine → H+ + S-Adenosyl-homocysteine + phosphatidyl-N-methylethanolamine | cytosol | - | - | -
PGSA: CDP-diacylglycerol/glycerol-3-phosphate 3-phosphatidyltransferase | Glycerol-3-phosphate + CDP-diacylglycerol → H+ + CMP + phosphatidylglycerolphosphate | cytosol | - | CAETHG_RS16745 | -
PGPP: Glycerophospholipid metabolism | H2O + phosphatidylglycerolphosphate → Phosphate + phosphatidylglycerol | cytosol | - | - | -
POLYGP: Biomass synthesis | 12 H+ + H2O + 12 phosphatidylglycerol → (Glycerolphosphate)n + 12 1,2-Diacyl-sn-glycerol | cytosol | - | - | -
TEICH: Biomass synthesis | 0.129 ATP + 0.129 H2O + 0.129 L-Lysine + 0.129 UDP-N-acetylglucosamine + 0.518 (Glycerolphosphate)n → 0.129 ADP + 0.129 Phosphate + biomass teichoic acid component | cytosol | - | - | -
DGK: Glycerophospholipid metabolism | ATP + 1,2-Diacyl-sn-glycerol → ADP + H+ + phosphatidate | cytosol | - | CAETHG_RS14270 | -
ok12DGR | H2O + phosphatidate → Phosphate + 1,2-Diacyl-sn-glycerol | cytosol | - | - | -
rxn10192: CDP-glycerol:poly(glycerophosphate) glycerophosphotransferase | N-Acetyl-beta-D-mannosaminyl-1,4-N-acetyl-D- glucosaminyldiphosphoundecaprenol + 45 CDPglycerol → 45 CMP + Prenol-45n teichoic acid | cytosol | 2.7.8.12 | - | -
rxn10191: D-alanine-poly(phosphoribitol) ligase | 45 ATP + Prenol-45n teichoic acid + 45 D-Alanine → 45 PPi + 45 AMP + Prenol-45n teichoic acid-alanine substituted | cytosol | 6.1.1.13 | - | -
rxn10196: Teichoic acid (D-alanine substituted) export | Peptidoglycan polymer (n-1 subunits) + Prenol-45n teichoic acid-alanine substituted → Undecaprenylphosphate + glycerol teichoic acid (n=45), linked, D-ala substituted | cytosol | 3.6.3.40 | - | -
rxn10194: Teichoic acid (unsubstituted) export | Prenol-45n teichoic acid + Peptidoglycan polymer (n-1 subunits) → Undecaprenylphosphate + glycerol teichoic acid (n=45), linked, unsubstituted | cytosol | 3.6.3.40 | - | -
rxn09240: Sulfate adenyltransferase | ATP + H2O + GTP + Sulfate ⇌ PPi + Phosphate + GDP + APS | cytosol | - | - | -
DNA: Biomass synthesis | 4.394 ATP + 1.133 TTP + 4.394 H2O + 1.1 dATP + 0.473 dGTP + 0.538 dCTP → 3.244 PPi + 4.394 ADP + 4.394 Phosphate + biomass dna component | cytosol | - | - | -
RNA: Biomass synthesis | 2.079 ATP + 1.25 H2O + 0.783 GTP + 0.757 CTP + 0.739 UTP → 3.108 PPi + 1.25 ADP + 1.25 Phosphate + biomass rna component | cytosol | - | - | -
rxn04937: lactaldehyde:NADP+ oxidoreductase | NADP + L-Lactaldehyde → H+ + NADPH + 2-Oxopropanal | cytosol | 1.1.1.283 | CAETHG_RS03885 and CAETHG_RS19085 | -
rxn08657: Glycolate oxidase | Glycolate + 2-Demethylmenaquinone 8 → Glyoxalate + 2-Demethylmenaquinol 8 | cytosol | - | - | -
rxn08528: fumarate reductase | Fumarate + 2-Demethylmenaquinol 8 ⇌ Succinate + 2-Demethylmenaquinone 8 | cytosol | 1.3.99.1 | - | -
FRDx: Succinate:(acceptor) oxidoreductase | NAD + Succinate ⇌ H+ + Fumarate + NADH | cytosol | - | - | -
rxn10203: myristoyl-glycerol-3-phosphate O-acyltransferase | Glycerol-3-phosphate + Myristoyl-CoA → CoA + 1-tetradecanoyl-sn-glycerol 3-phosphate | cytosol | 2.3.1.15 | - | -
rxn10212: myristoyl-1-acylglycerol-3-phosphate O-acyltransferase | Myristoyl-CoA + 1-tetradecanoyl-sn-glycerol 3-phosphate → CoA + 1,2-ditetradecanoyl-sn-glycerol 3-phosphate | cytosol | 2.3.1.51 | CAETHG_RS13530 or CAETHG_RS08580 | -
rxn08084: 1-tetradecanoyl-sn-glycerol 3-phosphate O-acyltransferase (n-C14:0) | 1-tetradecanoyl-sn-glycerol 3-phosphate + Myristoyl-ACP → ACP + 1,2-ditetradecanoyl-sn-glycerol 3-phosphate | cytosol | 2.3.1.51 | CAETHG_RS13530 or CAETHG_RS08580 | -
rxn08549: glycerol-3-phosphate acyltransferase (C16:0) | Glycerol-3-phosphate + Palmitoyl-ACP → ACP + 1-hexadecanoyl-sn-glycerol 3-phosphate | cytosol | 2.3.1.15 | - | -
rxn10211: palmitoyl-1-acylglycerol-3-phosphate O-acyltransferase | 1-hexadecanoyl-sn-glycerol 3-phosphate + Palmitoyl-CoA → CoA + 1,2-dihexadecanoyl-sn-glycerol 3-phosphate | cytosol | 2.3.1.51 | CAETHG_RS13530 or CAETHG_RS08580 | -
rxn08086: 1-hexadecanoyl-sn-glycerol 3-phosphate O-acyltransferase (n-C16:0) | Palmitoyl-ACP + 1-hexadecanoyl-sn-glycerol 3-phosphate → 1,2-dihexadecanoyl-sn-glycerol 3-phosphate + ACP | cytosol | 2.3.1.51 | CAETHG_RS13530 or CAETHG_RS08580 | -
rxn08089: 1-octadec-7-enoyl-sn-glycerol 3-phosphate O-acyltransferase (n-C18:1) | Octadecenoyl-ACP + 1-octadec-11-enoyl-sn-glycerol 3-phosphate → ACP + 1,2-dioctadec-11-enoyl-sn-glycerol 3-phosphate | cytosol | 2.3.1.51 | CAETHG_RS13530 or CAETHG_RS08580 | -
rxn08083: 1-tetradecanoyl-sn-glycerol 3-phosphate O-acyltransferase (n-C12:0) | Dodecanoyl-ACP + 1-dodecanoyl-sn-glycerol 3-phosphate → ACP + 1,2-didodecanoyl-sn-glycerol 3-phosphate | cytosol | 2.3.1.51 | CAETHG_RS13530 or CAETHG_RS08580 | -
rxn08551: glycerol-3-phosphate acyltransferase (C18:0) | Glycerol-3-phosphate + Octadecanoyl-ACP → ACP + 1-octadecanoyl-sn-glycerol 3-phosphate | cytosol | 2.3.1.15 | - | -
rxn08088: 1-octadecanoyl-sn-glycerol 3-phosphate O-acyltransferase (n-C18:0) | Octadecanoyl-ACP + 1-octadecanoyl-sn-glycerol 3-phosphate → 1,2-dioctadecanoyl-sn-glycerol 3-phosphate + ACP | cytosol | 2.3.1.51 | CAETHG_RS13530 or CAETHG_RS08580 | -
rxn10213: stearoyl-1-acylglycerol-3-phosphate O-acyltransferase | 1-octadecanoyl-sn-glycerol 3-phosphate + strcoa → CoA + 1,2-dioctadecanoyl-sn-glycerol 3-phosphate | cytosol | 2.3.1.51 | CAETHG_RS13530 or CAETHG_RS08580 | -
GLPDy: sn-Glycerol-3-phosphate:NADP+ 2-oxidoreductase | H+ + NADPH + Glycerone-phosphate → NADP + Glycerol-3-phosphate | cytosol | - | CAETHG_RS16355 | -
rxn08552: glycerol-3-phosphate acyltransferase (C18:1) | Glycerol-3-phosphate + Octadecenoyl-ACP → ACP + 1-octadec-11-enoyl-sn-glycerol 3-phosphate | cytosol | 2.3.1.15 | - | -
rxn08547: glycerol-3-phosphate acyltransferase (C14:0) | Glycerol-3-phosphate + Myristoyl-ACP → ACP + 1-tetradecanoyl-sn-glycerol 3-phosphate | cytosol | 2.3.1.15 | - | -
GLPDx: sn-Glycerol-3-phosphate:NAD+ 2-oxidoreductase | NAD + Glycerol-3-phosphate ⇌ H+ + NADH + Glycerone-phosphate | cytosol | - | CAETHG_RS16355 | -
rxn08548: glycerol-3-phosphate acyltransferase (C14:1) | Glycerol-3-phosphate + Tetradecenoyl-ACP → ACP + 1-tetradec-7-enoyl-sn-glycerol 3-phosphate | cytosol | 2.3.1.15 | - | -
rxn08085: 1-tetradec-7-enoyl-sn-glycerol 3-phosphate O-acyltransferase (n-C14:1) | Tetradecenoyl-ACP + 1-tetradec-7-enoyl-sn-glycerol 3-phosphate → ACP + 1,2-ditetradec-7-enoyl-sn-glycerol 3-phosphate | cytosol | 2.3.1.51 | CAETHG_RS13530 or CAETHG_RS08580 | -
rxn08546: glycerol-3-phosphate acyltransferase (C12:0) | Glycerol-3-phosphate + Dodecanoyl-ACP → ACP + 1-dodecanoyl-sn-glycerol 3-phosphate | cytosol | 2.3.1.15 | - | -
rxn10202: palmitoyl-glycerol-3-phosphate O-acyltransferase | Glycerol-3-phosphate + Palmitoyl-CoA → CoA + 1-hexadecanoyl-sn-glycerol 3-phosphate | cytosol | 2.3.1.15 | - | -
rxn08550: glycerol-3-phosphate acyltransferase (C16:1) | Glycerol-3-phosphate + Hexadecenoyl-ACP → ACP + 1-hexadec-9-enoyl-sn-glycerol 3-phosphate | cytosol | 2.3.1.15 | - | -
rxn08087: 1-hexadec-7-enoyl-sn-glycerol 3-phosphate O-acyltransferase (n-C16:1) | Hexadecenoyl-ACP + 1-hexadec-9-enoyl-sn-glycerol 3-phosphate → ACP + 1,2-dihexadec-9-enoyl-sn-glycerol 3-phosphate | cytosol | 2.3.1.51 | CAETHG_RS13530 or CAETHG_RS08580 | -
H2STrans | H2S ⇌ H2S | extracellular | - | - | -